Exchange and demand reactions in Streptococcus gallolyticus
Subsystem of 315405.105 (emmamglass/ProbioticsAndWomensHealth), a genome-scale metabolic model of Streptococcus gallolyticus. It holds 48 reactions.

Boundary reactions, extracellular, both ways: Cl-; Pyridoxol; Mn2+; L-Tyrosine; Mg; K+; Citrate; L-Methionine; BIOT; Riboflavin; Thiamin; Na+; L-Cysteine; Thyminose; Folate; L-Leucine; Oxaloacetate; Fe2+; L-Phenylalanine; Co2+; L-Tryptophan; Deoxycytidine; Phosphate; Nicotinamide; L-Proline; Ca2+; Deoxyadenosine; L-Valine; Tetrathionate; PAN; H+; H2O; methymenaquinol 7; Sulfite; L-Alanine; L-Arginine; L-Asparagine; L-Aspartate; L-Glutamine; L-Glutamate; Glycine; L-Histidine; L-Isoleucine; L-Lysine; L-Serine; L-Threonine; D-Glucose.
Boundary reactions, cytosol, leaves the system: Biomass.